One subsystem of Path2Models BMID000000140321, a genome-scale metabolic model of Marinithermus hydrothermalis (strain DSM 14884 / JCM 11576 / T1): 17 reactions and 21 genes.
The model assigns no subsystems; reactions are grouped by the KEGG pathway of their KEGG reaction, so a group may be only a fragment of its pathway. Arrows are two-way because the pipeline did not curate directions.

- CoA + acetoacetyl-CoA(4-) <=> 2 acetyl-CoA(4-) in the intracellular. Acetyl-CoA:acetyl-CoA C-acetyltransferase (EC 2.3.1.16, 2.3.1.9), encoded by Marky_1055.
- H(+) + pyruvate + D-glyceraldehyde 3-phosphate <=> CO(2) + 1-deoxy-D-xylulose 5-phosphate(2-) in the intracellular. 1-Deoxy-D-xylulose-5-phosphate pyruvate-lyase (carboxylating) (EC 2.2.1.7), encoded by Marky_2048 or MetaCyc_GHEE_972_MONOMER or MetaCyc_GHEE_2106_MONOMER.
- H(+) + NADPH + 1-deoxy-D-xylulose 5-phosphate(2-) <=> 2-C-methyl-D-erythritol 4-phosphate(2-) + NADP(+) in the intracellular. 1-Deoxy-D-xylulose-5-phosphate isomeroreductase (EC 1.1.1.267), encoded by Marky_1193 or MetaCyc_GHEE_1225_MONOMER.
- H(+) + diphosphate(3-) + 4-CDP-2-C-methyl-D-erythritol(2-) <=> H(+) + 2-C-methyl-D-erythritol 4-phosphate(2-) + CTP(3-) in the intracellular. CTP: 2-C-Methyl-D-erythritol 4-phosphate cytidylyltransferase (EC 2.7.7.60), encoded by Marky_0220 or MetaCyc_GHEE_230_MONOMER.
- Dimethylallyl diphosphate + H2O + NADP(+) <=> H(+) + NADPH + 1-hydroxy-2-methyl-2-(E)-butenyl 4-diphosphate in the intracellular. dimethyallyl diphosphate:NADP+ oxidoreductase (EC 1.17.1.2), encoded by Marky_0555 or MetaCyc_GHEE_580_MONOMER.
- H(+) + 2-C-methyl-D-erythritol 2,4-cyclic diphosphate(2-) + 2 reduced ferredoxin <=> 2 oxidized ferredoxin + H2O + 1-hydroxy-2-methyl-2-(E)-butenyl 4-diphosphate in the intracellular. (E)-4-hydroxy-3-methylbut-2-en-1-yl-diphosphate:oxidized ferredoxin oxidoreductase (hydrating) (EC 1.17.7.1), encoded by Marky_1797 or MetaCyc_GHEE_1846_MONOMER.
- Dimethylallyl diphosphate + H2O + NAD(+) <=> H(+) + NADH(2-) + 1-hydroxy-2-methyl-2-(E)-butenyl 4-diphosphate in the intracellular. R08210 (EC 1.17.1.2), encoded by Marky_0555.
- H2O + NADP(+) + Isopentenyl diphosphate <=> H(+) + NADPH + 1-hydroxy-2-methyl-2-(E)-butenyl 4-diphosphate in the intracellular. isopentenyl-diphosphate:NAD(P)+ oxidoreductase (EC 1.17.1.2), encoded by Marky_0555 or MetaCyc_GHEE_580_MONOMER.
- H2O + NAD(+) + Isopentenyl diphosphate <=> H(+) + NADH(2-) + 1-hydroxy-2-methyl-2-(E)-butenyl 4-diphosphate in the intracellular. isopentenyl-diphosphate:NAD+ oxidoreductase (EC 1.17.1.2), encoded by Marky_0555.
- H(+) + 4-CDP-2-C-methyl-D-erythritol 2-phosphate + ADP <=> 4-CDP-2-C-methyl-D-erythritol(2-) + ATP in the intracellular. ATP:4-(Cytidine 5'-diphospho)-2-C-methyl-D-erythritol 2-phosphotransferase (EC 2.7.1.148), encoded by Marky_0221 or MetaCyc_GHEE_231_MONOMER.
- 4-CDP-2-C-methyl-D-erythritol 2-phosphate <=> 2-C-methyl-D-erythritol 2,4-cyclic diphosphate(2-) + CMP in the intracellular. 2-Phospho-4-(cytidine 5'-diphospho)-2-C-methyl-D-erythritol CMP-lyase (cyclizing) (EC 4.6.1.12), encoded by Marky_1938 or MetaCyc_GHEE_1991_MONOMER.
- Dimethylallyl diphosphate <=> Isopentenyl diphosphate in the intracellular. Isopentenyl-diphosphate delta3-delta2-isomerase (EC 5.3.3.2), no gene assigned.
- Dimethylallyl diphosphate + Isopentenyl diphosphate <=> Geranyl diphosphate + diphosphate(3-) in the intracellular. GPPSYN-RXN (EC 2.5.1.1, 2.5.1.10, 2.5.1.29), encoded by Marky_0055.
- Geranyl diphosphate + Isopentenyl diphosphate <=> diphosphate(3-) + Farnesyl diphosphate in the intracellular. Geranyl-diphosphate:isopentenyl-diphosphate geranyltrans-transferase (EC 2.5.1.1, 2.5.1.10, 2.5.1.29), encoded by Marky_0055 or MetaCyc_GHEE_837_MONOMER.
- Farnesyl diphosphate + 8 Isopentenyl diphosphate <=> 8 diphosphate(3-) + Undecaprenyl diphosphate in the intracellular. (2E,6E)-farnesyl-diphosphate:isopentenyl-diphosphate cistransferase (adding 8 isopentenyl units) (EC 2.5.1.31), encoded by Marky_1195 or MetaCyc_GHEE_1227_MONOMER.
- Farnesyl diphosphate + Isopentenyl diphosphate <=> diphosphate(3-) + Geranylgeranyl diphosphate in the intracellular. trans,trans-Farnesyl-diphosphate:isopentenyl-diphosphate farnesyltranstransferase (EC 2.5.1.29), encoded by Marky_0055.
- Farnesyl diphosphate + 5 Isopentenyl diphosphate <=> 5 diphosphate(3-) + all-trans-Octaprenyl diphosphate in the intracellular. (2E,6E)-farnesyl-diphosphate:isopentenyl-diphosphate farnesyltranstransferase (adding 5 isopentenyl units) (EC 2.5.1.90), encoded by Marky_0809.

Genes: Marky_1055, Marky_2048, MetaCyc_GHEE_972_MONOMER, MetaCyc_GHEE_2106_MONOMER, Marky_1193, MetaCyc_GHEE_1225_MONOMER, Marky_0220, MetaCyc_GHEE_230_MONOMER, Marky_0221, MetaCyc_GHEE_231_MONOMER, Marky_1938, MetaCyc_GHEE_1991_MONOMER, Marky_1797, MetaCyc_GHEE_1846_MONOMER, Marky_0555, MetaCyc_GHEE_580_MONOMER, Marky_0055, MetaCyc_GHEE_837_MONOMER, Marky_1195, MetaCyc_GHEE_1227_MONOMER, Marky_0809

Subsystem: Terpenoid backbone biosynthesis